A KEGG organism pathway
Organism: Arsenophonus endosymbiont of Aphis craccivora (Prokaryotes > Bacteria > Enterobacteria > Arsenophonus)
Projected from a reference pathway through KEGG orthologs, so not all of it need apply to this organism.

Reactions
Phenol => 4-Hydroxybenzoate. 4-Hydroxybenzoate <=> Phenol + CO2 (R01238, EC 4.1.1.61). Catalysed by flavin prenyltransferase: E3U36_08260.
1-Hydroxymethylnaphthalene => 1-Naphthaldehyde. 1-Hydroxymethylnaphthalene + NAD+ <=> 1-Naphthaldehyde + NADH + H+ (R06917, EC 1.1.1.1). Catalysed by alcohol dehydrogenase: E3U36_01885.
(2-Naphthyl)methanol => 2-Naphthaldehyde. (2-Naphthyl)methanol + NAD+ <=> 2-Naphthaldehyde + NADH + H+ (R06927, EC 1.1.1.1). Catalysed by alcohol dehydrogenase: E3U36_01885.

Name of this pathway: Degradation of aromatic compounds - Arsenophonus endosymbiont of Aphis craccivora
KEGG pathway aed01220
Class: Pathway map

Microorganisms are known to be capable of degrading diverse chemical substances including man-made chemicals in the environment that are mostly aromatic compounds. This diagram illustrates combination patterns of reaction modules for biodegradation of aromatic compounds, consisting of three main types of ring dihydroxylation modules, followed by meta- or ortho-cleavage modules, together with an optional preprocessing module for converting methyl group to carboxyl group on the aromatic ring.
